One subsystem of AGORA 1.03 Plesiomonas shigelloides 302-73, a genome-scale metabolic model of Plesiomonas shigelloides 302-73: 11 reactions and 16 genes.

1. Acetoacetyl Coenzyme A:Acetate Coa-Transferase, EC 6.2.1.16
   acetoacetate + ATP + CoA -> Acetoacetyl-CoA + AMP + Diphosphate  (cytosol)
   Genes: (g.31988.CDS.2118 or g.31988.CDS.1999 or g.31988.CDS.623 or g.31988.CDS.3223) and unknown gene

2. methylisocitrate lyase, EC 4.1.3.30
   (2S,3R)-3-hydroxybutane-1,2,3-tricarboxylate <-> pyruvate + Succinate  (cytosol)
   Genes: g.31988.CDS.1311

3. Malonyl CoA pyruvate carboxytransferase
   Malonyl-CoA + pyruvate <-> Acetyl-CoA + Oxaloacetate  (cytosol)
   Genes: g.31988.CDS.386

4. 2-Methylcitrate Synthase, EC 2.3.3.5
   H2O + Oxaloacetate + Propanoyl-CoA -> 2-methylcitrate(3-) + CoA + H+  (cytosol)
   Genes: g.31988.CDS.1245 or g.31988.CDS.717

5. 2-methylcitrate dehydratase, EC 4.2.1.79
   2-methylcitrate(3-) -> (Z)-but-2-ene-1,2,3-tricarboxylate + H2O  (cytosol)
   Genes: g.31988.CDS.1623

6. S 2 Methyl 3 oxopropanoyl CoA pyruvate carboxyltransferase
   (S)-methylmalonyl-CoA(5-) + pyruvate <-> Oxaloacetate + Propanoyl-CoA  (cytosol)
   Genes: g.31988.CDS.386

7. Phosphate acetyltransferase, EC 2.3.1.222, 2.3.1.8
   phosphate + Propanoyl-CoA -> CoA + Propanoyl phosphate  (cytosol)
   Genes: g.31988.CDS.2212

8. Propionate kinase, EC 2.7.2.15
   ADP + Propanoyl phosphate <-> ATP + propionate  (cytosol)
   Genes: g.31988.CDS.2477

9. Acetate Coenzyme A Ligase (ADP-Forming), EC 6.2.1.13
   ATP + CoA + propionate -> ADP + phosphate + Propanoyl-CoA  (cytosol)
   Genes: unknown gene and g.31988.CDS.3217

10. 3-Oxopropanoate:NADP+ oxidoreductase (decarboxylating, CoA-acetylating)
   CoA + 3-oxopropanoate + NADP+ <-> H+ + Malonyl-CoA + NADPH  (cytosol)
   Genes: g.31988.CDS.1358 or g.31988.CDS.128

11. 2-Oxobutanoate formate lyase, EC 2.3.1, 2.3.1.54
   2-Oxobutanoate + CoA -> Formate + Propanoyl-CoA  (cytosol)
   Genes: g.31988.CDS.2994 or g.31988.CDS.1964

Subsystem: Propanoate metabolism